One subsystem of Rpom_0 (C-CoMP-STC/rpom-fba), a genome-scale metabolic model of an organism or community that the file does not name: 5 reactions and 6 genes.
The model file names no subsystems; reactions are grouped by the subsystem or pathway that their identifiers have in BiGG, VMH, KEGG or MetaCyc, so a group may be only a fragment of its pathway.

- D-ribulose 5-phosphate => 1-deoxy-L-glycero-tetrulose 4-phosphate + formate + H+ in the cytosol. 3,4-Dihydroxy-2-butanone 4-phosphate synthase (EC 4.1.99.12), encoded by x(244).
- 5-amino-6-(D-ribitylamino)uracil + 1-deoxy-L-glycero-tetrulose 4-phosphate => 6,7-dimethyl-8-(1-D-ribityl)lumazine + H+ + phosphate + 2 H2O in the cytosol. 6,7-Dimethyl-8-(1-D-ribityl)lumazine:6,7-dimethyl-8-(1-D-ribityl) (EC 2.5.1.78), encoded by x(674).
- 2 6,7-dimethyl-8-(1-D-ribityl)lumazine + H+ => 5-amino-6-(D-ribitylamino)uracil + riboflavin in the cytosol. 6,7-Dimethyl-8-(1-D-ribityl)lumazine:6,7-dimethyl-8-(1-D-ribityl) (EC 2.5.1.9), encoded by x(676) or x(675) or x(674).
- ATP + FMN + H+ => FAD + diphosphate in the cytosol. ATP:FMN adenylyltransferase (EC 2.7.7.2), encoded by x(767).
- 5-amino-6-(5-phospho-D-ribitylamino)uracil + H2O => 5-amino-6-(D-ribitylamino)uracil + phosphate in the cytosol. pyrimidine phosphatase (EC 3.1.3.104), no gene assigned.

Subsystem: flavin biosynthesis II (archaea)